Cardiolipin Biosynthesis CL(i-12:0/a-15:0/18:2(9Z,11Z)/a-21:0)[rac] (SMP0414827)

Organism: Mus musculus
Category: Metabolite Pathway / Metabolic

Description:
Cardiolipin (CL) is an important component of the inner mitochondrial membrane where it constitutes about 20% of the total lipid composition. It is essential for the optimal function of numerous enzymes that are involved in mitochondrial energy metabolism (Wikipedia). Cardiolipin biosynthesis occurs mainly in the mitochondria, but there also exists an alternative synthesis route for CDP-diacylglycerol that takes place in the endoplasmic reticulum. This second route may supplement this pathway. All membrane-localized enzymes are coloured dark green in the image. First, dihydroxyacetone phosphate (or glycerone phosphate) from glycolysis is used by the cytosolic enzyme glycerol-3-phosphate dehydrogenase [NAD(+)] to synthesize sn-glycerol 3-phosphate. Second, the mitochondrial outer membrane enzyme glycerol-3-phosphate acyltransferase esterifies an acyl-group to the sn-1 position of sn-glycerol 3-phosphate to form 1-acyl-sn-glycerol 3-phosphate (lysophosphatidic acid or LPA). Third, the enzyme 1-acyl-sn-glycerol-3-phosphate acyltransferase converts LPA into phosphatidic acid (PA or 1,2-diacyl-sn-glycerol 3-phosphate) by esterifying an acyl-group to the sn-2 position of the glycerol backbone. PA is then transferred to the inner mitochondrial membrane to continue cardiolipin synthesis. Fourth, magnesium-dependent phosphatidate cytidylyltransferase catalyzes the conversion of PA into CDP-diacylglycerol. Fifth, CDP-diacylglycerol--glycerol-3-phosphate 3-phosphatidyltransferase synthesizes phosphatidylglycerophosphate (PGP). Sixth, phosphatidylglycerophosphatase and protein-tyrosine phosphatase dephosphorylates PGP to form phosphatidylglycerol (PG). Last, cardiolipin synthase catalyzes the synthesis of cardiolipin by transferring a phosphatidyl group from a second CDP-diacylglycerol to PG. It requires a divalent metal cation cofactor.

References:
PMID 3027100, PMID 3755721, PMID 3015943, PMID 1721057, PMID 16682971, PMID 16141072